De Novo Triacylglycerol Biosynthesis TG(15:0/22:5(4Z,7Z,10Z,13Z,16Z)/20:4(8Z,11Z,14Z,17Z)) (SMP0167986)

Organism: Rattus norvegicus
Category: Metabolite Pathway / Metabolic
Propagated by homology from SMP0017454

Description:
A triglyceride (TG, triacylglycerol, TAG, or triacylglyceride) is an ester derived from glycerol and three fatty acids. Triglycerides are the main constituents of body fat in humans and other animals, as well as vegetable fat. They are also present in the blood to enable the bidirectional transference of adipose fat and blood glucose from the liver, and are a major component of human skin oils. (Wikipedia) De novo biosynthesis of triglycerides is also known as the phosphatidic acid pathway, and it is mainly associated with the liver and adipose tissue. All membrane-localized enzymes are coloured dark green in the image. First, dihydroxyacetone phosphate (or glycerone phosphate) from glycolysis is used by the cytosolic enzyme glycerol-3-phosphate dehydrogenase [NAD(+)] to synthesize sn-glycerol 3-phosphate. Second, the mitochondrial outer membrane enzyme glycerol-3-phosphate acyltransferase esterifies an acyl-group to the sn-1 position of sn-glycerol 3-phosphate to form 1-acyl-sn-glycerol 3-phosphate (lysophosphatidic acid or LPA). The next three steps are localized to the endoplasmic reticulum membrane. The enzyme 1-acyl-sn-glycerol-3-phosphate acyltransferase converts LPA into phosphatidic acid (1,2-diacyl-sn-glycerol 3-phosphate) by esterifying an acyl-group to the sn-2 position of the glycerol backbone. Next, magnesium-dependent phosphatidate phosphatase catalyzes the conversion of phosphatidic acid into diacylglycerol. Last, the enzyme diacylglycerol O-acyltransferase synthesizes triacylglycerol from diacylglycerol and a fatty acyl-CoA.

Proteins:
Glycerol-3-phosphate dehydrogenase [NAD(+)], cytoplasmic (Gpd1, Q5I0F4)

Metabolites:
Coenzyme A; DG(15:0/22:5(4Z,7Z,10Z,13Z,16Z)/0:0); Dihydroxyacetone phosphate; Eicosatetraenoyl-CoA; Glycerol 3-phosphate; Hydrogen Ion; LysoPA(15:0/0:0); NAD; NADH; Osbondoyl-CoA; PA(15:0/22:5(4Z,7Z,10Z,13Z,16Z)); Pentadecanoyl-CoA; Phosphate; TG(15:0/22:5(4Z,7Z,10Z,13Z,16Z)/20:4(8Z,11Z,14Z,17Z)); Water

Reactions among these elements:
1. Dihydroxyacetone phosphate + NADH => Glycerol 3-phosphate + NAD; enzyme: Glycerol-3-phosphate dehydrogenase [NAD(+)], cytoplasmic
2. Pentadecanoyl-CoA + Glycerol 3-phosphate => Coenzyme A + LysoPA(15:0/0:0); enzyme: Glycerol-3-phosphate acyltransferase (Gpat2), glycerol-3-phosphate acyltransferase
3. LysoPA(15:0/0:0) + Osbondoyl-CoA => Coenzyme A + PA(15:0/22:5(4Z,7Z,10Z,13Z,16Z)); enzyme: 1-Acyl-sn-glycerol-3-phosphate acyltransferase
4. PA(15:0/22:5(4Z,7Z,10Z,13Z,16Z)) + Water => DG(15:0/22:5(4Z,7Z,10Z,13Z,16Z)/0:0) + Phosphate; enzyme: Phosphatidate phosphatase
5. DG(15:0/22:5(4Z,7Z,10Z,13Z,16Z)/0:0) + Eicosatetraenoyl-CoA => TG(15:0/22:5(4Z,7Z,10Z,13Z,16Z)/20:4(8Z,11Z,14Z,17Z)) + Coenzyme A; enzyme: Diacylglycerol O-acyltransferase

References:
PMID 15057822, PMID 22673903